One subsystem of Path2Models BMID000000141528, a genome-scale metabolic model of Rickettsia prowazekii str. Chernikova: 13 reactions and 9 genes.
The model assigns no subsystems; reactions are grouped by the KEGG pathway of their KEGG reaction, so a group may be only a fragment of its pathway. Arrows are two-way because the pipeline did not curate directions.

reaction | equation | compartment | EC | gene rule | PMID
UDP-N-acetylmuramoyl-L-alanyl-D-glutamyl-meso-2,6-diaminoheptanedioate:D-alanyl-D-alanine ligase(ADP-forming) | H(+) + UDP-N-acetylmuramoyl-L-alanyl-D-glutamyl-6-carboxy-L-lysyl-D-alanyl-D-alanine + ADP + phosphate <-> UDP-N-acetylmuramoyl-L-alanyl-D-gamma-glutamyl-meso-2,6-diaminoheptanedioate(4-) + ATP + D-alanyl-D-alanine | intracellular | 6.3.2.10, 6.3.2.15 | M9W_RS03015 [M9W_02855] | -
D-alanine:D-alanine ligase (ADP-forming) | H(+) + D-alanyl-D-alanine + ADP + phosphate <-> 2 D-alanine zwitterion + ATP | intracellular | 6.3.2.4 | M9W_RS01265 [M9W_01215] | -
UDP-N-acetylmuramoyl-L-alanyl-D-glutamyl-L-lysine:alanyl-D-alanine ligase (ADP-forming) | H(+) + ADP + UDP-N-acetyl-alpha-D-muramoyl-L-alanyl-gamma-D-glutamyl-L-lysyl-D-alanyl-D-alanine + phosphate <-> ATP + D-alanyl-D-alanine + UDP-N-acetylmuramoyl-L-alanyl-D-gamma-glutamyl-L-lysine(3-) | intracellular | 6.3.2.10 | M9W_RS03015 [M9W_02855] | -
UDP-N-acetylmuramoyl-L-alanyl-D-glutamate:(L)-meso-2,6-diaminoheptanedioate gamma-ligase (ADP-forming) | H(+) + UDP-N-acetylmuramoyl-L-alanyl-D-gamma-glutamyl-meso-2,6-diaminoheptanedioate(4-) + ADP + phosphate <-> ATP + meso-2,6-diaminopimelic acid dizwitterion + UDP-N-acetylmuramoyl-L-alanyl-D-glutamate(4-) | intracellular | 6.3.2.13 | M9W_RS03020 [M9W_02860] | -
UDP-N-acetylmuramoyl-L-alanine:D-glutamate ligase(ADP-forming) | H(+) + ADP + phosphate + UDP-N-acetylmuramoyl-L-alanyl-D-glutamate(4-) <-> UDP-N-acetylmuramoyl-L-alaninate(3-) + ATP + D-glutamate | intracellular | 6.3.2.9 | murD [M9W_01990] | -
UDP-N-acetylmuramate:L-alanine ligase (ADP-forming) | H(+) + UDP-N-acetylmuramoyl-L-alaninate(3-) + ADP + phosphate <-> ATP + L-alanine zwitterion + UDP-N-acetyl-alpha-D-muramate | intracellular | 6.3.2.8 | murC [M9W_01205] | -
UDP-N-acetylmuramate:NADP+ oxidoreductase | H(+) + NADH(2-) + UDP-N-acetyl-3-O-(1-carboxylatovinyl)-alpha-D-glucosamine <-> UDP-N-acetyl-alpha-D-muramate + NAD(+) | intracellular | 1.1.1.158 | murB [M9W_01210] | -
UDP-N-acetylmuramate:NADP+ oxidoreductase | H(+) + UDP-N-acetyl-3-O-(1-carboxylatovinyl)-alpha-D-glucosamine + NADPH <-> NADP(+) + UDP-N-acetyl-alpha-D-muramate | intracellular | 1.1.1.158 | murB [M9W_01210] | -
UDP-N-acetyl-D-glucosamine:N-acetyl-alpha-D-muramyl(oyl-L-Ala-gamma-D-Glu-L-Lys-D-Ala-D-Ala)-diphosphoundecaprenol 4-beta-N-acetylglucosaminlytransferase | H(+) + undecaprenyldiphosphonato-N-acetyl-(N-acetylglucosaminyl)muramoyl-L-alanyl-gamma-D-glutamyl-L-lysyl-D-alanyl-D-alanine + UDP <-> undecaprenyldiphosphonato-N-acetylmuramoyl-L-alanyl-D-gamma-glutamyl-L-lysyl-D-alanyl-D-alanine + UDP-N-acetyl-alpha-D-glucosamine(2-) | intracellular | 2.4.1.227 | murG [M9W_02000] | -
UDPMurAc(oyl-L-Ala-D-gamma-Glu-L-Lys-D-Ala-D-Ala):undecaprenyl-phosphate phospho-N-acetylmuramoyl-pentapeptide-transferase | undecaprenyldiphosphonato-N-acetylmuramoyl-L-alanyl-D-gamma-glutamyl-L-lysyl-D-alanyl-D-alanine + UMP(2-) <-> UDP-N-acetyl-alpha-D-muramoyl-L-alanyl-gamma-D-glutamyl-L-lysyl-D-alanyl-D-alanine + ditrans,octacis-undecaprenyl phosphate | intracellular | 2.7.8.13 | mraY [M9W_02850] | -
UDP-N-acetylmuramoyl-L-alanyl-gamma-D-glutamyl-meso-2,6-diaminopimeloyl-D-alanyl-D-alanine:undecaprenyl-phosphate phospho-N-acetylmuramoyl-pentapeptide-transferase | UDP-N-acetylmuramoyl-L-alanyl-D-glutamyl-6-carboxy-L-lysyl-D-alanyl-D-alanine + ditrans,octacis-undecaprenyl phosphate <-> N-acetylmuramoyl-L-alanyl-D-glutamyl-meso-2,6-diaminopimelyl-D-alanyl-D-alanine-diphosphoundecaprenol + UMP(2-) | intracellular | 2.7.8.13 | mraY [M9W_02850] | -
UDP-N-acetyl-D-glucosamine:undecaprenyl-diphospho-N-acetylmuramoyl-L-alanyl-gamma-D-glutamyl-meso-2,6-diaminopimeloyl-D-alanyl-D-alanine 4-beta-N-acetylglucosaminlytransferase | H(+) + N-acetylmuramoyl-L-alanyl-D-glutamyl-meso-2,6-diaminopimelyl-D-alanyl-D-alanine-diphosphoundecaprenyl-N-acetylglucosamine + UDP <-> N-acetylmuramoyl-L-alanyl-D-glutamyl-meso-2,6-diaminopimelyl-D-alanyl-D-alanine-diphosphoundecaprenol + UDP-N-acetyl-alpha-D-glucosamine(2-) | intracellular | 2.4.1.227 | murG [M9W_02000] | -
Phosphoenolpyruvate:UDP-N-acetyl-D-glucosamine 1-carboxyvinyl-transferase | UDP-N-acetyl-alpha-D-glucosamine(2-) + phosphoenolpyruvate <-> UDP-N-acetyl-3-O-(1-carboxylatovinyl)-alpha-D-glucosamine + phosphate | intracellular | 2.5.1.7 | murA [M9W_02780] | -

Genes: M9W_RS03015, M9W_RS03020, murC, murD, M9W_RS01265, murA, murB, murG, mraY

Subsystem: Peptidoglycan biosynthesis